One subsystem of Gut microbiome atlas model msp_0977, a genome-scale metabolic model of Flavonifractor sp. 2789STDY5834895 & sp. 2789STDY5834937 /  [Clostridium] sp. 2789STDY5608878 (metagenomic species pangenome msp_0977): 18 reactions.
The model file names no subsystems; reactions are grouped by the subsystem or pathway that their identifiers have in BiGG, VMH, KEGG or MetaCyc, so a group may be only a fragment of its pathway.

- ATP + H+ + L-Tyrosine + tRNA(Tyr) -> PPi + AMP + L-Tyrosyl-tRNA(Tyr) in the cytosol. L-Tyrosine:tRNA(Tyr) ligase (AMP-forming) (EC 6.1.1.1), no gene assigned.
- ATP + L-Alanine + H+ + tRNA(Ala) -> PPi + AMP + L-Alanyl-tRNA in the cytosol. L-Alanine:tRNA(Ala) ligase (AMP-forming) (EC 6.1.1.7), no gene assigned.
- ATP + L-Arginine + H+ + tRNA(Arg) -> PPi + AMP + L-Arginyl-tRNA in the cytosol. L-Arginine:tRNA(Arg) ligase (AMP-forming) (EC 6.1.1.19), no gene assigned.
- ATP + H+ + L-Asparagine + tRNA(Asn) -> PPi + AMP + Asn-tRNA(Asn) in the cytosol. L-Asparagine:tRNA(Asn) ligase (AMP-forming) (EC 6.1.1.22), no gene assigned.
- ATP + H+ + L-Cysteine + tRNA(Cys) -> PPi + AMP + L-Cysteinyl-tRNA(Cys) in the cytosol. L-Cysteine:tRNA(Cys) ligase (AMP-forming) (EC 6.1.1.16), no gene assigned.
- ATP + L-Glutamine + H+ + tRNA(Gln) -> PPi + AMP + Gln-tRNA(Gln) in the cytosol. L-Glutamine:tRNA(Gln) ligase (AMP-forming) (EC 6.1.1.18), no gene assigned.
- ATP + Glycine + H+ + tRNA(Gly) -> PPi + AMP + Glycyl-tRNA(Gly) in the cytosol. Glycine:tRNA(Gly) ligase (AMP-forming) (EC 6.1.1.14), no gene assigned.
- ATP + H+ + L-Histidine + tRNA(His) -> PPi + AMP + L-Histidyl-tRNA(His) in the cytosol. L-Histidine:tRNA(His) ligase (AMP-forming) (EC 6.1.1.21), no gene assigned.
- ATP + H+ + L-Isoleucine + tRNA(Ile) -> PPi + AMP + L-Isoleucyl-tRNA(Ile) in the cytosol. L-Isoleucine:tRNA(Ile) ligase (AMP-forming) (EC 6.1.1.5), no gene assigned.
- ATP + H+ + L-Leucine + tRNA(Leu) -> PPi + AMP + L-Leucyl-tRNA in the cytosol. L-Leucine:tRNA(Leu) ligase (AMP-forming) (EC 6.1.1.4), no gene assigned.
- ATP + L-Methionine + H+ + tRNA(Met) -> PPi + AMP + L-Methionyl-tRNA in the cytosol. L-Methionine:tRNAMet ligase (AMP-forming) (EC 6.1.1.10), no gene assigned.
- ATP + L-Phenylalanine + H+ + tRNA(Phe) -> PPi + AMP + L-Phenylalanyl-tRNA(Phe) in the cytosol. L-Phenylalanine:tRNA(Ala) ligase (AMP-forming) (EC 6.1.1.20), no gene assigned.
- ATP + H+ + L-Proline + tRNA(Pro) -> PPi + AMP + L-Prolyl-tRNA(Pro) in the cytosol. L-Proline:tRNA(Pro) ligase (AMP-forming) (EC 6.1.1.15), no gene assigned.
- ATP + L-Serine + tRNA(Ser) -> PPi + AMP + L-Seryl-tRNA(Ser) in the cytosol. L-Serine:tRNA(Ser) ligase (AMP-forming) (EC 6.1.1.11), no gene assigned.
- ATP + L-Threonine + tRNA(Thr) -> PPi + AMP + L-Threonyl-tRNA(Thr) in the cytosol. L-Threonine:tRNA(Thr) ligase (AMP-forming) (EC 6.1.1.3), no gene assigned.
- ATP + L-Tryptophan + H+ + tRNA(Trp) -> PPi + AMP + L-Tryptophanyl-tRNA(Trp) in the cytosol. L-Tryptophan -tRNA(Trp) ligase (AMP-forming) (EC 6.1.1.2), no gene assigned.
- ATP + H+ + L-Valine + tRNA(Val) -> PPi + AMP + L-Valyl-tRNA(Val) in the cytosol. L-Valine:tRNAVal ligase (AMP-forming) (EC 6.1.1.9), no gene assigned.
- ATP + L-Aspartate + H+ + tRNA(Asp) -> PPi + AMP + L-Aspartyl-tRNA(Asp) in the cytosol. L-Aspartate:tRNA(Asp) ligase (AMP-forming) (EC 6.1.1.12, 6.1.1.23), no gene assigned.

Subsystem: Aminoacyl-tRNA biosynthesis